One subsystem of The Consensus Genome-Scale Metabolic Model of Yeast (hongzhonglu/digital_cell_course), a genome-scale metabolic model of Saccharomyces cerevisiae S288C: 25 reactions and 28 genes.

1. alanyl-tRNA synthetase, EC 6.1.1.7
   ATP + L-alanine + tRNA(Ala) -> Ala-tRNA(Ala) + AMP + diphosphate  (cytoplasm)
   Genes: ALA1 [YOR335C]
   Evidence: PMID 7761427

2. arginyl-tRNA synthetase, EC 6.1.1.19
   ATP + L-arginine + tRNA(Arg) -> AMP + Arg-tRNA(Arg) + diphosphate  (cytoplasm)
   Genes: YDR341C

3. Asparaginyl-tRNA synthetase, EC 6.1.1.22
   ATP + L-asparagine + tRNA(Asn) -> AMP + Asn-tRNA(Asn) + diphosphate  (cytoplasm)
   Genes: DED81 [YHR019C]
   Evidence: PMID 9605503

4. asparaginyl-tRNA synthetase, miotchondrial, EC 6.1.1.22
   ATP + L-asparagine + tRNA(Asn) -> AMP + Asn-tRNA(Asn) + diphosphate  (mitochondrion)
   Genes: SLM5 [YCR024C]
   Evidence: PMID 9605503

5. Aspartyl-tRNA synthetase, EC 6.1.1.12
   ATP + L-aspartate + tRNA(Asp) -> AMP + Asp-tRNA(Asp) + diphosphate  (cytoplasm)
   Genes: DPS1 [YLL018C]
   Evidence: PMID 3902099

6. Aspartyl-tRNA synthetase, EC 6.1.1.12
   ATP + L-aspartate + tRNA(Asp) -> AMP + Asp-tRNA(Asp) + diphosphate  (mitochondrion)
   Genes: MSD1 [YPL104W]
   Evidence: PMID 2668951

7. cysteinyl-tRNA synthetase, EC 6.1.1.16
   ATP + L-cysteine + tRNA(Cys) -> AMP + Cys-tRNA(Cys) + diphosphate  (cytoplasm)
   Genes: CRS1 [YNL247W]
   Evidence: PMID 9523015

8. glutaminyl-tRNA synthetase, EC 6.1.1.18
   ATP + L-glutamine + tRNA(Gln) -> AMP + diphosphate + Gln-tRNA(Gln)  (cytoplasm)
   Genes: GLN4 [YOR168W]
   Evidence: PMID 2991203

9. glutamyl-tRNA synthetase, EC 6.1.1.17
   ATP + L-glutamate + tRNA(Glu) -> AMP + diphosphate + Glu-tRNA(Glu)  (cytoplasm)
   Genes: GUS1 [YGL245W]

10. glycyl-tRNA synthetase, EC 6.1.1.14
   ATP + L-glycine + tRNA(Gly) -> AMP + diphosphate + Gly-tRNA(Gly)  (cytoplasm)
   Genes: GRS1 [YBR121C] or GRS2 [YPR081C]
   Evidence: PMID 10874035

11. histidyl-tRNA synthetase, EC 6.1.1.21
   ATP + L-histidine + tRNA(His) -> AMP + diphosphate + His-tRNA(His)  (cytoplasm)
   Genes: HTS1 [YPR033C]
   Evidence: PMID 1459448

12. isoleucyl-tRNA synthetase, EC 6.1.1.5
   ATP + L-isoleucine + tRNA(Ile) -> AMP + diphosphate + Ile-tRNA(Ile)  (cytoplasm)
   Genes: ILS1 [YBL076C]
   Evidence: PMID 7619074

13. leucyl-tRNA synthetase, EC 6.1.1.4
   ATP + L-leucine + tRNA(Leu) -> AMP + diphosphate + Leu-tRNA(Leu)  (cytoplasm)
   Genes: CDC60 [YPL160W]
   Evidence: PMID 9742237

14. lysyl-tRNA synthetase, EC 6.1.1.6
   ATP + L-lysine + tRNA(Lys) -> AMP + diphosphate + Lys-tRNA(Lys)  (cytoplasm)
   Genes: KRS1 [YDR037W]
   Evidence: PMID 2903861

15. lysyl-tRNA synthetase, EC 6.1.1.6
   ATP + L-lysine + tRNA(Lys) -> AMP + diphosphate + Lys-tRNA(Lys)  (mitochondrion)
   Genes: MSK1 [YNL073W]
   Evidence: PMID 2016746

16. methionyl-tRNA synthetase, EC 6.1.1.10
   ATP + L-methionine + tRNA(Met) -> AMP + diphosphate + Met-tRNA(Met)  (cytoplasm)
   Genes: MES1 [YGR264C]
   Evidence: PMID 6304034

17. phenylalanyl-tRNA synthetase, EC 6.1.1.20
   ATP + L-phenylalanine + tRNA(Phe) -> AMP + diphosphate + Phe-tRNA(Phe)  (cytoplasm)
   Genes: FRS2 [YFL022C] and FRS1 [YLR060W]
   Evidence: PMID 3049607

18. prolyl-tRNA synthetase, EC 6.1.1.15
   ATP + L-proline + tRNA(Pro) -> AMP + diphosphate + Pro-tRNA(Pro)  (cytoplasm)
   Genes: YHR020W
   Note: model.S(601,719) curated (PR #222)

19. seryl-tRNA synthetase, EC 6.1.1.11
   ATP + L-serine + tRNA(Ser) -> AMP + diphosphate + Ser-tRNA(Ser)  (cytoplasm)
   Genes: SES1 [YDR023W] or DIA4 [YHR011W]
   Evidence: PMID 3031581

20. threonyl-tRNA synthetase, EC 6.1.1.3
   ATP + L-threonine + tRNA(Thr) -> AMP + diphosphate + Thr-tRNA(Thr)  (cytoplasm)
   Genes: THS1 [YIL078W]
   Evidence: PMID 2995918

21. threonyl-tRNA synthetase, EC 6.1.1.3
   ATP + L-threonine + tRNA(Thr) -> AMP + diphosphate + Thr-tRNA(Thr)  (mitochondrion)
   Genes: MST1 [YKL194C]
   Evidence: PMID 2999113

22. tryptophanyl-tRNA synthetase, EC 6.1.1.2
   ATP + L-tryptophan + tRNA(Trp) -> AMP + diphosphate + Trp-tRNA(Trp)  (cytoplasm)
   Genes: WRS1 [YOL097C]
   Evidence: PMID 9046085

23. tryptophanyl-tRNA synthetase, EC 6.1.1.2
   ATP + L-tryptophan + tRNA(Trp) -> AMP + diphosphate + Trp-tRNA(Trp)  (mitochondrion)
   Genes: MSW1 [YDR268W]
   Evidence: PMID 2999114

24. tyrosyl-tRNA synthetase, EC 6.1.1.1
   ATP + L-tyrosine + tRNA(Tyr) -> AMP + diphosphate + Tyr-tRNA(Tyr)  (cytoplasm)
   Genes: TYS1 [YGR185C]
   Evidence: PMID 8509419

25. valyl-tRNA synthetase, EC 6.1.1.9
   ATP + L-valine + tRNA(Val) -> AMP + diphosphate + Val-tRNA(Val)  (cytoplasm)
   Genes: VAS1 [YGR094W]
   Evidence: PMID 3294828

Genes: ALA1, YDR341C, DED81, SLM5, DPS1, MSD1, CRS1, GLN4, GUS1, GRS1, GRS2, HTS1, ILS1, CDC60, KRS1, MSK1, MES1, FRS2, FRS1, YHR020W, SES1, DIA4, THS1, MST1, WRS1, MSW1, TYS1, VAS1

Subsystem: tRNA metabolism